Starch and sucrose metabolism in Parahaemophilus parainfluenzae
Subsystem of 729.0 (lanl/friendlyNets), a genome-scale metabolic model of Parahaemophilus parainfluenzae. It holds 5 reactions and 5 genes.
The model file names no subsystems; reactions are grouped by the subsystem or pathway that their identifiers have in BiGG, VMH, KEGG or MetaCyc, so a group may be only a fragment of its pathway.

1. ATP:alpha-D-glucose-1-phosphate adenylyltransferase, EC 2.7.7.27
   ATP + Glucose-1-phosphate → ADPglucose + PPi  (cytosol)
   Genes: WP_128787263.1

2. Maltose:phosphate 1-beta-D-glucosyltransferase, EC 2.4.1.8
   Phosphate + Maltose ⇌ beta-D-Glucose 1-phosphate + D-Glucose  (cytosol)
   Genes: WP_128787265.1 or WP_216364012.1

3. Amylomaltase (maltotetraose), EC 2.4.1.25, 2.4.1.8, 3.2.1.20
   Maltose + Maltotetraose ⇌ D-Glucose + Maltopentaose  (cytosol)
   Genes: WP_049355664.1 or WP_128787887.1

4. Amylomaltase (maltopentaose), EC 2.4.1.25, 2.4.1.8, 3.2.1.20
   Maltose + Maltopentaose ⇌ Maltohexaose + D-Glucose  (cytosol)
   Genes: WP_049355664.1 or WP_128787887.1

5. Amylomaltase (maltotriose), EC 2.4.1.25, 2.4.1.8, 3.2.1.20
   Amylotriose + Maltose ⇌ D-Glucose + Maltotetraose  (cytosol)
   Genes: WP_049355664.1 or WP_128787887.1